One subsystem of Lactobacillus oryzae JCM 18671 (Tjmoutinho/Lactobacillus), a genome-scale metabolic model of Secundilactobacillus oryzae JCM 18671: 10 reactions and 13 genes.
The model file names no subsystems; reactions are grouped by the subsystem or pathway that their identifiers have in BiGG, VMH, KEGG or MetaCyc, so a group may be only a fragment of its pathway.

reaction | equation | compartment | EC | gene rule | PMID
Succinate-semialdehyde:NADP+ oxidoreductase | H2O + NADP + 4-Oxobutanoate -> NADPH + Succinate + 2 H+ | cytosol | 1.2.1.16, 1.2.1.79 | 1291743_._4_._peg_._1405 | -
N-Acetyl-L-aspartate amidohydrolase | H2O + N-Acetyl-L-aspartate <-> Acetate + L-Aspartate | cytosol | 3.5.1.15 | 1291743_._4_._peg_._2395 | -
L-aspartate:L-glutamine amido-ligase (AMP-forming) | H2O + ATP + L-Aspartate + L-Glutamine -> PPi + AMP + L-Glutamate + 2 H+ + L-Asparagine | cytosol | 6.3.5.4 | 1291743_._4_._peg_._423 | -
L-Glutamate:ammonia ligase (ADP-forming) | ATP + NH3 + L-Glutamate -> ADP + Phosphate + L-Glutamine + H+ | cytosol | 6.3.1.2 | 1291743_._4_._peg_._309 or 1291743_._4_._peg_._310 or 1291743_._4_._peg_._311 | -
L-Aspartate:2-oxoglutarate aminotransferase | 2-Oxoglutarate + L-Aspartate <-> L-Glutamate + Oxaloacetate | cytosol | 2.6.1.1 | 1291743_._4_._peg_._1439 or 1291743_._4_._peg_._1800 or 1291743_._4_._peg_._638 | -
L-Asparagine amidohydrolase | H2O + L-Asparagine -> NH3 + L-Aspartate | cytosol | 3.5.1.1, 3.5.1.38 | 1291743_._4_._peg_._1682 | -
L-Citrulline:L-aspartate ligase (AMP-forming) | ATP + L-Aspartate + Citrulline <-> PPi + AMP + 2 H+ + L-Argininosuccinate | cytosol | 6.3.4.5 | 1291743_._4_._peg_._2601 | -
2-(Nomega-L-arginino)succinate arginine-lyase (fumarate-forming) | L-Argininosuccinate <-> L-Arginine + Fumarate | cytosol | 4.3.2.1 | 1291743_._4_._peg_._2602 | -
Succinate-semialdehyde:NAD+ oxidoreductase | H2O + NAD + 4-Oxobutanoate -> NADH + Succinate + 2 H+ | cytosol | 1.2.1.16, 1.2.1.24 | 1291743_._4_._peg_._1405 | -
Carbon-dioxide:ammonia ligase (ADP-forming,carbamate-phosphorylating) | H2O + 2 ATP + CO2 + NH3 <-> 2 ADP + Phosphate + 3 H+ + Carbamoylphosphate | cytosol | 6.3.4.16, 6.3.4.16- | 1291743_._4_._peg_._774 | -

Genes: 1291743_._4_._peg_._1405, 1291743_._4_._peg_._423, 1291743_._4_._peg_._2602, 1291743_._4_._peg_._2395, 1291743_._4_._peg_._309, 1291743_._4_._peg_._310, 1291743_._4_._peg_._311, 1291743_._4_._peg_._774, 1291743_._4_._peg_._1439, 1291743_._4_._peg_._1800, 1291743_._4_._peg_._638, 1291743_._4_._peg_._2601, 1291743_._4_._peg_._1682

Subsystem: Alanine, aspartate and glutamate metabolism